Histidine metabolism in an organism or community that the file does not name
Subsystem of ModelinRefCondition_acglu (SystemsBioinformatics/cbmpy), a genome-scale metabolic model of an organism or community that the file does not name. It holds 10 reactions.
The model file names no subsystems; reactions are grouped by the subsystem or pathway that their identifiers have in BiGG, VMH, KEGG or MetaCyc, so a group may be only a fragment of its pathway.

1. Imidazole acetaldeyde dehydrogenase (IMACTD), EC 1.2.1.3
   NAD+ + H2O + Imidazole-4-acetaldehyde → 2 H+ + NADH + Imidazole-4-acetate  (cytosol)

2. phosphoribosylpyrophosphate synthetase (PRPPS), EC 2.7.6.1
   ATP + alpha-D-Ribose 5-phosphate ⇌ H+ + AMP + 5-Phospho-alpha-D-ribose 1-diphosphate  (cytosol)

3. ATP phosphoribosyltransferase (ATPPRT), EC 2.4.2.17
   ATP + 5-Phospho-alpha-D-ribose 1-diphosphate → Diphosphate + 1-(5-Phosphoribosyl)-ATP  (cytosol)

4. phosphoribosyl-ATP pyrophosphatase (PRATPP), EC 3.6.1.31
   H2O + 1-(5-Phosphoribosyl)-ATP → H+ + Diphosphate + 1-(5-Phosphoribosyl)-AMP  (cytosol)

5. phosphoribosyl-AMP cyclohydrolase (PRAMPC), EC 3.5.4.19
   H2O + 1-(5-Phosphoribosyl)-AMP → 1-(5-Phosphoribosyl)-5-[(5-phosphoribosylamino)methylideneamino]imidazole-4-carboxamide  (cytosol)

6. Imidazole-glycerol-3-phosphate synthase (IG3PS), EC 2.4.2.-, 4.1.3.-, 4.3.2.
   L-Glutamine + 5-[(5-phospho-1-deoxyribulos-1-ylamino)methylideneamino]-1-(5-phosphoribosyl)imidazole-4-carboxamide → H+ + L-Glutamate + 5-Amino-1-(5-Phospho-D-ribosyl)imidazole-4-carboxamide + D-erythro-1-(Imidazol-4-yl)glycerol 3-phosphate  (cytosol)

7. imidazoleglycerol-phosphate dehydratase (IGPDH), EC 4.2.1.19
   D-erythro-1-(Imidazol-4-yl)glycerol 3-phosphate → H2O + 3-(Imidazol-4-yl)-2-oxopropyl phosphate  (cytosol)

8. histidinol-phosphate transaminase (HSTPT), EC 2.6.1.9
   L-Glutamate + 3-(Imidazol-4-yl)-2-oxopropyl phosphate → 2-Oxoglutarate + L-Histidinol phosphate  (cytosol)

9. histidinol-phosphatase (HISTP), EC 3.1.3.15
   H2O + L-Histidinol phosphate → Phosphate + L-Histidinol  (cytosol)

10. histidinol dehydrogenase (HISTD), EC 1.1.1.23
   2 NAD+ + H2O + L-Histidinol → 3 H+ + 2 NADH + L-Histidine  (cytosol)